A KEGG organism pathway
Organism: Streptococcus pyogenes MGAS8232 (serotype M18) (Prokaryotes > Bacteria > Bacilli > Streptococcus)
Projected from a reference pathway through KEGG orthologs, so not all of it need apply to this organism.

[Reactions]
- Hydrogen sulfide => L-Cysteine. O-Acetyl-L-serine + Hydrogen sulfide <=> L-Cysteine + Acetate (R00897, EC 2.5.1.47). Catalysed by cysteine synthase: cysK (spyM18_1627).

The pathway described above: Sulfur cycle - Streptococcus pyogenes MGAS8232 (serotype M18)
KEGG pathway spm01320
Class: Pathway map

[Modules complete in this genome]
- Cysteine biosynthesis, serine => cysteine (M00021)
